One subsystem of AGORA2 Escherichia coli P0299483 3, a genome-scale metabolic model of Escherichia coli P0299483 3, version 2.01: 18 reactions and 16 genes.

- L-aspartate + Water + O2 → Hydrogen peroxide + Ammonium + Oxaloacetate in the cytosol. L-aspartate oxidase (EC 1.4.3.16), encoded by ECP02994833_RS09305. MetaNetX MNXR81763.
- L-aspartate + Fumarate → proton + Iminoaspartate + Succinate in the cytosol. L-aspartate oxidase (EC 1.4.3.16), no gene assigned.
- Dihydroxyacetone phosphate + Iminoaspartate → 2 Water + hydrogenphosphate + quinolinate(2-) in the cytosol. quinolinate synthase (EC 4.1.99.-), encoded by 1125650.3.1017.peg. MetaNetX MNXR84092.
- 2 proton + 5-Phospho-alpha-D-ribose 1-diphosphate + quinolinate(2-) → Carbon dioxide + Nicotinate D-ribonucleotide + Diphosphate in the cytosol. Nicotinate-Nucleotide Diphosphorylase (Carboxylating) (EC 2.4.2.19), encoded by 1125650.3.367.peg. Rhea 12736; KEGG R03348; MetaNetX MNXR101980.
- ATP + proton + Nicotinate D-ribonucleotide → Deamino-NAD+ + Diphosphate in the cytosol. Nicotinate-Nucleotide Adenylyltransferase (EC 2.7.7.1, 2.7.7.18), encoded by 1125650.3.916_4.peg. Rhea 22863; KEGG R03005; MetaNetX MNXR101978.
- ATP + Deamino-NAD+ + Ammonium → AMP + proton + Nicotinamide adenine dinucleotide + Diphosphate in the cytosol. NAD synthase (nh3) (EC 6.3.1.5, 6.3.5.1), encoded by 1125650.3.2042.peg. Rhea 21191; KEGG R00189; MetaNetX MNXR101897.
- 5,6-Dimethylbenzimidazole + Nicotinate D-ribonucleotide → N1-(5-Phospho-alpha-D-ribosyl)-5,6-dimethylbenzimidazole + proton + Nicotinate in the cytosol. Nicotinate-nucleotide dimethylbenzimidazole phosphoribosyltransferase (EC 2.4.2.21), encoded by ECP02994833_RS12430. MetaNetX MNXR3837.
- proton + Nicotinate + 5-Phospho-alpha-D-ribose 1-diphosphate → Nicotinate D-ribonucleotide + Diphosphate in the cytosol. NAPRTase (EC 2.4.2.11), encoded by ECP02994833_RS17280. MetaNetX MNXR101910.
- Water + Nicotinate D-ribonucleotide → Nicotinate D-ribonucleoside + hydrogenphosphate in the cytosol. Nicotinate D-Ribonucleotide Phosphohydrolase (EC 3.1.3.-, 3.1.3.5), encoded by ECP02994833_RS19675. Rhea 30938; KEGG R03346; MetaNetX MNXR102027.
- proton + Nicotinate + alpha-D-Ribose 1-phosphate ⇌ Nicotinate D-ribonucleoside + hydrogenphosphate in the cytosol. nucleotide phosphatase (EC 2.4.2.1), encoded by ECP02994833_RS00115. MetaNetX MNXR3856.
- L-aspartate + O2 → Hydrogen peroxide + proton + Iminoaspartate in the cytosol. L-aspartate oxidase (EC 1.4.3.16), encoded by 1125650.3.2983.peg. MetaNetX MNXR81767.
- ATP + Nicotinamide adenine dinucleotide → ADP + proton + Nicotinamide adenine dinucleotide phosphate in the cytosol. NAD Kinase (EC 2.7.1.23), encoded by ECP02994833_RS09135. Rhea 18632; KEGG R00104; MetaNetX MNXR101882.
- dTTP + Nicotinamide adenine dinucleotide → dTDP + proton + Nicotinamide adenine dinucleotide phosphate in the cytosol. NAD kinase (dTTP) (EC 2.7.1.23), encoded by ECP02994833_RS09135. MetaNetX MNXR94325.
- ATP + proton + NMN → Nicotinamide adenine dinucleotide + Diphosphate in the cytosol. nicotinamide-nucleotide adenylyltransferase (EC 2.7.7.1, 2.7.7.18), encoded by ECP02994833_RS00085. Rhea 21363; KEGG R00137; MetaNetX MNXR95841.
- ADP + proton + NMN → ATP + N-Ribosylnicotinamide in the cytosol. NMN phosphatase (EC 3.1.3.2), encoded by ECP02994833_RS00085. MetaNetX MNXR4644.
- hydrogenphosphate + N-Ribosylnicotinamide ⇌ proton + Nicotinamide + alpha-D-Ribose 1-phosphate in the cytosol. Purine-Nucleoside Phosphorylase (EC 2.4.2.-, 2.4.2.1), encoded by ECP02994833_RS00115. KEGG R02294; MetaNetX MNXR103048.
- Water + Nicotinamide → Nicotinate + Ammonium in the cytosol. nicotinamidase (EC 3.5.1.19), encoded by ECP02994833_RS13550. MetaNetX MNXR83458.
- Nicotinamide adenine dinucleotide + Nicotinamide adenine dinucleotide phosphate - reduced ⇌ Nicotinamide adenine dinucleotide - reduced + Nicotinamide adenine dinucleotide phosphate in the cytosol. NAD(P) transhydrogenase (B-specific) (EC 1.6.1.1), encoded by ECP02994833_RS02355 or ECP02994833_RS14350 or ECP02994833_RS14355. MetaNetX MNXR3771.

Subsystem: NAD metabolism